Fatty acid synthesis in Staphylococcus aureus NN54
Subsystem of AGORA2 Staphylococcus aureus NN54, a genome-scale metabolic model of Staphylococcus aureus NN54, version 2.01. It holds 124 reactions and 11 genes.

reaction | equation | compartment | EC | gene rule | PMID
2-methylpropionyl-ACPmalonyl-[acyl-carrier-protein] C-acyltransferase (decarboxylating) | 2-methylpropionyl-ACP,isobutyryl-ACP + H+ + Malonyl-[acyl-carrier protein] → 4-methyl-3-oxo-pentanoyl-ACP + acyl carrier protein + CO2 | cytosol | 2.3.1.41 | NN54_RS05210 and NN54_RS05205 | -
4-methyl-3-oxo-pentanoyl-ACPNADP+ oxidoreductase | 4-methyl-3-oxo-pentanoyl-ACP + H+ + NADPH ⇌ 4-methyl-3-hydroxy-pentanoyl-ACP + NADP+ | cytosol | 1.1.1.100 | NN54_RS02660 | -
3-methylbutanoyl-ACPmalonyl-[acyl-carrier-protein] C-acyltransferase (decarboxylating) | 3-methylbutanoyl-ACP,isovaleryl-ACP + H+ + Malonyl-[acyl-carrier protein] → 5-methyl-3-oxo-hexanoyl-ACP + acyl carrier protein + CO2 | cytosol | 2.3.1.41 | NN54_RS05205 and NN54_RS05210 | -
5-methyl-3-oxo-hexanoyl-ACPNADP+ oxidoreductase | 5-methyl-3-oxo-hexanoyl-ACP + H+ + NADPH ⇌ 5-methyl-3-hydroxy-hexanoyl-ACP + NADP+ | cytosol | 1.1.1.100 | NN54_RS02660 | -
5-methyl-3-hydroxy-hexanoyl-ACP hydro-lyase | 5-methyl-3-hydroxy-hexanoyl-ACP → 5-methyl-trans-hex-2-enoyl-ACP + H2O | cytosol | 4.2.1.59 | - | -
5-methyl-trans-hex-2-enoyl-ACPNAD+ oxidoreductase (A-specific) | 5-methyl-trans-hex-2-enoyl-ACP + H+ + NADH → 5-methyl-hexanoyl-ACP + NAD+ | cytosol | 1.3.1.9 | NN54_RS05075 | -
5-methyl-hexanoyl-ACPmalonyl-[acyl-carrier-protein] C-acyltransferase (decarboxylating) | 5-methyl-hexanoyl-ACP + H+ + Malonyl-[acyl-carrier protein] → 7-methyl-3-oxo-octanoyl-ACP + acyl carrier protein + CO2 | cytosol | 2.3.1.41 | NN54_RS05205 and NN54_RS05210 | -
7-methyl-3-oxo-octanoyl-ACPNADP+ oxidoreductase | 7-methyl-3-oxo-octanoyl-ACP + H+ + NADPH ⇌ 7-methyl-3-hydroxy-octanoyl-ACP + NADP+ | cytosol | 1.1.1.100 | NN54_RS02660 | -
7-methyl-3-hydroxy-octanoyl-ACP hydro-lyase | 7-methyl-3-hydroxy-octanoyl-ACP → 7-methyl-trans-oct-2-enoyl-ACP + H2O | cytosol | 4.2.1.59 | - | -
7-methyl-trans-oct-2-enoyl-ACPNAD+ oxidoreductase (A-specific) | 7-methyl-trans-oct-2-enoyl-ACP + H+ + NADH → 7-methyl-octanoyl-ACP + NAD+ | cytosol | 1.3.1.9 | NN54_RS05075 | -
7-methyl-octanoyl-ACPmalonyl-[acyl-carrier-protein] C-acyltransferase (decarboxylating) | 7-methyl-octanoyl-ACP + H+ + Malonyl-[acyl-carrier protein] → 9-methyl-3-oxo-decanoyl-ACP + acyl carrier protein + CO2 | cytosol | 2.3.1.41 | NN54_RS05210 and NN54_RS05205 | -
9-methyl-3-oxo-decanoyl-ACPNADP+ oxidoreductase | 9-methyl-3-oxo-decanoyl-ACP + H+ + NADPH ⇌ 9-methyl-3-hydroxy-decanoyl-ACP + NADP+ | cytosol | 1.1.1.100 | NN54_RS02660 | -
9-methyl-3-hydroxy-decanoyl-ACP hydro-lyase | 9-methyl-3-hydroxy-decanoyl-ACP → 9-methyl-trans-dec-2-enoyl-ACP + H2O | cytosol | 4.2.1.59 | - | -
9-methyl-trans-dec-2-enoyl-ACPNAD+ oxidoreductase (A-specific) | 9-methyl-trans-dec-2-enoyl-ACP + H+ + NADH → 9-methyl-decanoyl-ACP + NAD+ | cytosol | 1.3.1.9 | NN54_RS05075 | -
9-methyl-decanoyl-ACPmalonyl-[acyl-carrier-protein] C-acyltransferase (decarboxylating) | 9-methyl-decanoyl-ACP + H+ + Malonyl-[acyl-carrier protein] → 11-methyl-3-oxo-dodecanoyl-ACP + acyl carrier protein + CO2 | cytosol | 2.3.1.41 | NN54_RS05210 and NN54_RS05205 | -
11-methyl-3-oxo-dodecanoyl-ACPNADP+ oxidoreductase | 11-methyl-3-oxo-dodecanoyl-ACP + H+ + NADPH ⇌ 11-methyl-3-hydroxy-dodecanoyl-ACP + NADP+ | cytosol | 1.1.1.100 | NN54_RS02660 | -
11-methyl-3-hydroxy-dodecanoyl-ACP hydro-lyase | 11-methyl-3-hydroxy-dodecanoyl-ACP → 11-methyl-trans-dodec-2-enoyl-ACP + H2O | cytosol | 4.2.1.59 | - | -
11-methyl-trans-dodec-2-enoyl-ACPNAD+ oxidoreductase (A-specific) | 11-methyl-trans-dodec-2-enoyl-ACP + H+ + NADH → 11-methyl-dodecanoyl-ACP + NAD+ | cytosol | 1.3.1.9 | NN54_RS05075 | -
11-methyl-dodecanoyl-ACPmalonyl-[acyl-carrier-protein] C-acyltransferase (decarboxylating) | 11-methyl-dodecanoyl-ACP + H+ + Malonyl-[acyl-carrier protein] → 13-methyl-3-oxo-tetra-decanoyl-ACP + acyl carrier protein + CO2 | cytosol | 2.3.1.41 | NN54_RS05205 and NN54_RS05210 | -
13-methyl-3-oxo-tetra-decanoyl-ACPNADP+ oxidoreductase | 13-methyl-3-oxo-tetra-decanoyl-ACP + H+ + NADPH ⇌ 13-methyl-3-hydroxy-tetra-decanoyl-ACP + NADP+ | cytosol | 1.1.1.100 | NN54_RS02660 | -
13-methyl-3-hydroxy-tetra-decanoyl-ACP hydro-lyase | 13-methyl-3-hydroxy-tetra-decanoyl-ACP → 13-methyl-trans-tetra-dec-2-enoyl-ACP + H2O | cytosol | 4.2.1.59 | - | -
13-methyl-trans-tetra-dec-2-enoyl-ACPNAD+ oxidoreductase (A-specific) | 13-methyl-trans-tetra-dec-2-enoyl-ACP + H+ + NADH → 13-methyl-tetra-decanoyl-ACP + NAD+ | cytosol | 1.3.1.9 | NN54_RS05075 | -
13-methyl-tetra-decanoyl-ACPmalonyl-[acyl-carrier-protein] C-acyltransferase (decarboxylating) | 13-methyl-tetra-decanoyl-ACP + H+ + Malonyl-[acyl-carrier protein] → 15-methyl-3-oxo-hexa-decanoyl-ACP + acyl carrier protein + CO2 | cytosol | 2.3.1.41 | NN54_RS05210 and NN54_RS05205 | -
15-methyl-3-oxo-hexa-decanoyl-ACPNADP+ oxidoreductase | 15-methyl-3-oxo-hexa-decanoyl-ACP + H+ + NADPH ⇌ 15-methyl-3-hydroxy-hexa-decanoyl-ACP + NADP+ | cytosol | 1.1.1.100 | NN54_RS02660 | -
15-methyl-3-hydroxy-hexa-decanoyl-ACP hydro-lyase | 15-methyl-3-hydroxy-hexa-decanoyl-ACP → 15-methyl-trans-hexa-dec-2-enoyl-ACP + H2O | cytosol | 4.2.1.59 | - | -
15-methyl-trans-hexa-dec-2-enoyl-ACPNAD+ oxidoreductase (A-specific) | 15-methyl-trans-hexa-dec-2-enoyl-ACP + H+ + NADH → 15-methyl-hexa-decanoyl-ACP + NAD+ | cytosol | 1.3.1.9 | NN54_RS05075 | -
4-methyl-3-oxo-hexanoyl-ACPmalonyl-[acyl-carrier-protein] C-acyltransferase (decarboxylating) | 2-methylbutanoyl-ACP,2-methylbutyryl-ACP + H+ + Malonyl-[acyl-carrier protein] → 4-methyl-3-oxo-hexanoyl-ACP + acyl carrier protein + CO2 | cytosol | 2.3.1.41 | NN54_RS05210 and NN54_RS05205 | -
4-methyl-3-oxo-hexanoyl-ACPNADP+ oxidoreductase | 4-methyl-3-oxo-hexanoyl-ACP + H+ + NADPH ⇌ 4-methyl-3-hydroxy-hexanoyl-ACP + NADP+ | cytosol | 1.1.1.100 | NN54_RS02660 | -
4-methyl-3-hydroxy-hexanoyl-ACP hydro-lyase | 4-methyl-3-hydroxy-hexanoyl-ACP → 4-methyl-trans-hex-2-enoyl-ACP + H2O | cytosol | 4.2.1.59 | - | -
4-methyl-trans-hex-2-enoyl-ACPNAD+ oxidoreductase (A-specific) | 4-methyl-trans-hex-2-enoyl-ACP + H+ + NADH → 4-methyl-hexanoyl-ACP + NAD+ | cytosol | 1.3.1.9 | NN54_RS05075 | -
4-methyl-hexanoyl-ACPmalonyl-[acyl-carrier-protein] C-acyltransferase (decarboxylating) | 4-methyl-hexanoyl-ACP + H+ + Malonyl-[acyl-carrier protein] → 6-methyl-3-oxo-octanoyl-ACP + acyl carrier protein + CO2 | cytosol | 2.3.1.41 | NN54_RS05205 and NN54_RS05210 | -
6-methyl-3-oxo-octanoyl-ACPNADP+ oxidoreductase | 6-methyl-3-oxo-octanoyl-ACP + H+ + NADPH ⇌ 6-methyl-3-hydroxy-octanoyl-ACP + NADP+ | cytosol | 1.1.1.100 | NN54_RS02660 | -
6-methyl-3-hydroxy-octanoyl-ACP hydro-lyase | 6-methyl-3-hydroxy-octanoyl-ACP → 6-methyl-trans-oct-2-enoyl-ACP + H2O | cytosol | 4.2.1.59 | - | -
6-methyl-trans-oct-2-enoyl-ACPNAD+ oxidoreductase (A-specific) | 6-methyl-trans-oct-2-enoyl-ACP + H+ + NADH → 6-methyl-octanoyl-ACP + NAD+ | cytosol | 1.3.1.9 | NN54_RS05075 | -
6-methyl-octanoyl-ACPmalonyl-[acyl-carrier-protein] C-acyltransferase (decarboxylating) | 6-methyl-octanoyl-ACP + H+ + Malonyl-[acyl-carrier protein] → 8-methyl-3-oxo-decanoyl-ACP + acyl carrier protein + CO2 | cytosol | 2.3.1.41 | NN54_RS05205 and NN54_RS05210 | -
8-methyl-3-oxo-decanoyl-ACPNADP+ oxidoreductase | 8-methyl-3-oxo-decanoyl-ACP + H+ + NADPH ⇌ 8-methyl-3-hydroxy-decanoyl-ACP + NADP+ | cytosol | 1.1.1.100 | NN54_RS02660 | -
8-methyl-3-hydroxy-decanoyl-ACP hydro-lyase | 8-methyl-3-hydroxy-decanoyl-ACP → 8-methyl-trans-dec-2-enoyl-ACP + H2O | cytosol | 4.2.1.59 | - | -
8-methyl-trans-dec-2-enoyl-ACPNAD+ oxidoreductase (A-specific) | 8-methyl-trans-dec-2-enoyl-ACP + H+ + NADH → 8-methyl-decanoyl-ACP + NAD+ | cytosol | 1.3.1.9 | NN54_RS05075 | -
8-methyl-decanoyl-ACPmalonyl-[acyl-carrier-protein] C-acyltransferase (decarboxylating) | 8-methyl-decanoyl-ACP + H+ + Malonyl-[acyl-carrier protein] → 10-methyl-3-oxo-dodecanoyl-ACP + acyl carrier protein + CO2 | cytosol | 2.3.1.41 | NN54_RS05210 and NN54_RS05205 | -
10-methyl-3-oxo-dodecanoyl-ACPNADP+ oxidoreductase | 10-methyl-3-oxo-dodecanoyl-ACP + H+ + NADPH ⇌ 10-methyl-3-hydroxy-dodecanoyl-ACP + NADP+ | cytosol | 1.1.1.100 | NN54_RS02660 | -
10-methyl-3-hydroxy-dodecanoyl-ACP hydro-lyase | 10-methyl-3-hydroxy-dodecanoyl-ACP → 10-methyl-trans-dodec-2-enoyl-ACP + H2O | cytosol | 4.2.1.59 | - | -
10-methyl-trans-dodec-2-enoyl-ACPNAD+ oxidoreductase (A-specific) | 10-methyl-trans-dodec-2-enoyl-ACP + H+ + NADH → 10-methyl-dodecanoyl-ACP + NAD+ | cytosol | 1.3.1.9 | NN54_RS05075 | -
10-methyl-dodecanoyl-ACPmalonyl-[acyl-carrier-protein] C-acyltransferase (decarboxylating) | 10-methyl-dodecanoyl-ACP + H+ + Malonyl-[acyl-carrier protein] → 12-methyl-3-oxo-tetra-decanoyl-ACP + acyl carrier protein + CO2 | cytosol | 2.3.1.41 | NN54_RS05210 and NN54_RS05205 | -
12-methyl-3-oxo-tetra-decanoyl-ACPNADP+ oxidoreductase | 12-methyl-3-oxo-tetra-decanoyl-ACP + H+ + NADPH ⇌ 12-methyl-3-hydroxy-tetra-decanoyl-ACP + NADP+ | cytosol | 1.1.1.100 | NN54_RS02660 | -
12-methyl-3-hydroxy-tetra-decanoyl-ACP hydro-lyase | 12-methyl-3-hydroxy-tetra-decanoyl-ACP → 12-methyl-trans-tetra-dec-2-enoyl-ACP + H2O | cytosol | 4.2.1.59 | - | -
12-methyl-trans-tetra-dec-2-enoyl-ACPNAD+ oxidoreductase (A-specific) | 12-methyl-trans-tetra-dec-2-enoyl-ACP + H+ + NADH → 12-methyl-tetra-decanoyl-ACP + NAD+ | cytosol | 1.3.1.9 | NN54_RS05075 | -
12-methyl-tetra-decanoyl-ACPmalonyl-[acyl-carrier-protein] C-acyltransferase (decarboxylating) | 12-methyl-tetra-decanoyl-ACP + H+ + Malonyl-[acyl-carrier protein] → 14-methyl-3-oxo-hexa-decanoyl-ACP + acyl carrier protein + CO2 | cytosol | 2.3.1.41 | NN54_RS05210 and NN54_RS05205 | -
14-methyl-3-oxo-hexa-decanoyl-ACPNADP+ oxidoreductase | 14-methyl-3-oxo-hexa-decanoyl-ACP + H+ + NADPH ⇌ 14-methyl-3-hydroxy-hexa-decanoyl-ACP + NADP+ | cytosol | 1.1.1.100 | NN54_RS02660 | -
14-methyl-3-hydroxy-hexa-decanoyl-ACP hydro-lyase | 14-methyl-3-hydroxy-hexa-decanoyl-ACP → 14-methyl-trans-hexa-dec-2-enoyl-ACP + H2O | cytosol | 4.2.1.59 | - | -
14-methyl-trans-hexa-dec-2-enoyl-ACPNAD+ oxidoreductase (A-specific) | 14-methyl-trans-hexa-dec-2-enoyl-ACP + H+ + NADH → 14-methyl-hexa-decanoyl-ACP + NAD+ | cytosol | 1.3.1.9 | NN54_RS05075 | -
acyl-CoA dehydrogenase (octanoyl-CoA), reversed | H+ + NADH + trans-Oct-2-enoyl-CoA → NAD+ + Octanoyl-CoA (n-C8:0CoA) | cytosol | 1.3.8.7, 1.3.8.8 | NN54_RS06915 or NN54_RS01135 | -
acyl-CoA dehydrogenase (decanoyl-CoA), reversed | trans-Dec-2-enoyl-CoA + H+ + NADH → Decanoyl-CoA (n-C10:0CoA) + NAD+ | cytosol | 1.3.8.7, 1.3.8.8 | NN54_RS01135 or NN54_RS06915 | -
acyl-CoA dehydrogenase (dodecanoyl-CoA), reversed | trans-Dodec-2-enoyl-CoA + H+ + NADH → Dodecanoyl-CoA (n-C12:0CoA) + NAD+ | cytosol | 1.3.8.7, 1.3.8.8 | NN54_RS01135 or NN54_RS06915 | -
acyl-CoA dehydrogenase (tetradecanoyl-CoA), reversed | H+ + NADH + trans-Tetradec-2-enoyl-CoA → NAD+ + Tetradecanoyl-CoA (n-C14:0CoA) | cytosol | 1.3.8.7, 1.3.8.8 | NN54_RS01135 or NN54_RS06915 | -
acyl-CoA dehydrogenase (hexadecanoyl-CoA), irreversible | H+ + trans-Hexadec-2-enoyl-CoA + NADH → NAD+ + Palmitoyl-CoA (n-C16:0CoA) | cytosol | 1.3.8.7, 1.3.8.8 | NN54_RS06915 or NN54_RS01135 | -
10-methyl-trans-undec-2-enoyl-ACPNAD+ oxidoreductase (A-specific) | 10-methyl-trans-undec-2-enoyl-ACP + H+ + NADH → 10-methyl-undecanoyl-ACP + NAD+ | cytosol | 1.3.1.9 | NN54_RS05075 | -
10-methyl-undecanoyl-ACPmalonyl-[acyl-carrier-protein] C-acyltransferase (decarboxylating) | 10-methyl-undecanoyl-ACP + H+ + Malonyl-[acyl-carrier protein] → 12-methyl-3-oxo-tridecanoyl-ACP + acyl carrier protein + CO2 | cytosol | 2.3.1.41 | NN54_RS05210 and NN54_RS05205 | -
12-methyl-3-oxo-tridecanoyl-ACPNADP+ oxidoreductase | 12-methyl-3-oxo-tridecanoyl-ACP + H+ + NADPH ⇌ 12-methyl-3-hydroxy-tridecanoyl-ACP + NADP+ | cytosol | 1.1.1.100 | NN54_RS02660 | -
12-methyl-trans-tridec-2-enoyl-ACPNAD+ oxidoreductase (A-specific) | 12-methyl-trans-tridec-2-enoyl-ACP + H+ + NADH → 12-methyl-tridecanoyl-ACP + NAD+ | cytosol | 1.3.1.9 | NN54_RS05075 | -
12-methyl-tridecanoyl-ACPmalonyl-[acyl-carrier-protein] C-acyltransferase (decarboxylating) | 12-methyl-tridecanoyl-ACP + H+ + Malonyl-[acyl-carrier protein] → 14-methyl-3-oxo-pentadecanoyl-ACP + acyl carrier protein + CO2 | cytosol | 2.3.1.41 | NN54_RS05210 and NN54_RS05205 | -
14-methyl-3-oxo-pentadecanoyl-ACPNADP+ oxidoreductase | 14-methyl-3-oxo-pentadecanoyl-ACP + H+ + NADPH ⇌ 14-methyl-3-hydroxy-pentadecanoyl-ACP + NADP+ | cytosol | 1.1.1.100 | NN54_RS02660 | -
14-methyl-trans-pentadec-2-enoyl-ACPNAD+ oxidoreductase (A-specific) | 14-methyl-trans-pentadec-2-enoyl-ACP + H+ + NADH → 14-methyl-pentadecanoyl-ACP + NAD+ | cytosol | 1.3.1.9 | NN54_RS05075 | -
4-methyl-trans-pent-2-enoyl-ACPNAD+ oxidoreductase (A-specific) | 4-methyl-trans-pent-2-enoyl-ACP + H+ + NADH → 4-methyl-pentanoyl-ACP + NAD+ | cytosol | 1.3.1.9 | NN54_RS05075 | -
4-methyl-pentanoyl-ACPmalonyl-[acyl-carrier-protein] C-acyltransferase (decarboxylating) | 4-methyl-pentanoyl-ACP + H+ + Malonyl-[acyl-carrier protein] → 6-methyl-3-oxo-heptanoyl-ACP + acyl carrier protein + CO2 | cytosol | 2.3.1.41 | NN54_RS05210 and NN54_RS05205 | -
6-methyl-3-oxo-heptanoyl-ACPNADP+ oxidoreductase | 6-methyl-3-oxo-heptanoyl-ACP + H+ + NADPH ⇌ 6-methyl-3-hydroxy-heptanoyl-ACP + NADP+ | cytosol | 1.1.1.100 | NN54_RS02660 | -
6-methyl-trans-hept-2-enoyl-ACPNAD+ oxidoreductase (A-specific) | 6-methyl-trans-hept-2-enoyl-ACP + H+ + NADH → 6-methyl-heptanoyl-ACP + NAD+ | cytosol | 1.3.1.9 | NN54_RS05075 | -
6-methyl-heptanoyl-ACPmalonyl-[acyl-carrier-protein] C-acyltransferase (decarboxylating) | 6-methyl-heptanoyl-ACP + H+ + Malonyl-[acyl-carrier protein] → 8-methyl-3-oxo-nonanoyl-ACP + acyl carrier protein + CO2 | cytosol | 2.3.1.41 | NN54_RS05205 and NN54_RS05210 | -
8-methyl-3-oxo-nonanoyl-ACPNADP+ oxidoreductase | 8-methyl-3-oxo-nonanoyl-ACP + H+ + NADPH ⇌ 8-methyl-3-hydroxy-nonanoyl-ACP + NADP+ | cytosol | 1.1.1.100 | NN54_RS02660 | -
8-methyl-trans-non-2-enoyl-ACPNAD+ oxidoreductase (A-specific) | 8-methyl-trans-non-2-enoyl-ACP + H+ + NADH → 8-methyl-nonanoyl-ACP + NAD+ | cytosol | 1.3.1.9 | NN54_RS05075 | -
8-methyl-nonanoyl-ACPmalonyl-[acyl-carrier-protein] C-acyltransferase (decarboxylating) | 8-methyl-nonanoyl-ACP + H+ + Malonyl-[acyl-carrier protein] → 10-methyl-3-oxo-undecanoyl-ACP + acyl carrier protein + CO2 | cytosol | 2.3.1.41 | NN54_RS05210 and NN54_RS05205 | -
10-methyl-3-oxo-undecanoyl-ACPNADP+ oxidoreductase | 10-methyl-3-oxo-undecanoyl-ACP + H+ + NADPH ⇌ 10-methyl-3-hydroxy-undecanoyl-ACP + NADP+ | cytosol | 1.1.1.100 | NN54_RS02660 | -
2-Methylprop-2-enoyl-CoA (2-Methylbut-2-enoyl-CoA) | 2-methylcrotonoyl-CoA(4-) + H2O ⇌ (2S,3S)-3-hydroxy-2-methylbutanoyl-CoA(4-) | cytosol | 4.2.1.17 | NN54_RS00830 | -
3-hydroxyacyl-CoA dehydrogenase (2-Methylacetoacetyl-CoA) | (2S,3S)-3-hydroxy-2-methylbutanoyl-CoA(4-) + NAD+ ⇌ 2-methylacetoacetyl-CoA(4-) + H+ + NADH | cytosol | 1.1.1.35 | NN54_RS00830 and (NN54_RS07240 or NN54_RS00830) | -
Fatty-Acid- Coenzyme A Ligase (Tetradecanoate) | ATP + CoA + tetradecanoate (n-C14:0) → AMP + Diphosphate + Tetradecanoyl-CoA (n-C14:0CoA) | cytosol | 6.2.1.3 | NN54_RS00820 or NN54_RS10430 or NN54_RS01115 | -
C160 Fatty Acid Activation | ATP + CoA + Hexadecanoate (n-C16:0) → AMP + Palmitoyl-CoA (n-C16:0CoA) + Diphosphate | cytosol | 6.2.1.3 | NN54_RS01115 or NN54_RS10430 or NN54_RS00820 | -
Fatty-Acid- Coenzyme A Ligase (Hexadecenoate) | ATP + CoA + Hexadecenoate (n-C16:1) ⇌ AMP + Hexadecenoyl-CoA (n-C16:1CoA) + Diphosphate | cytosol | - | NN54_RS10430 or NN54_RS01115 or NN54_RS00820 | -
C180 Fatty Acid Activation | ATP + CoA + octadecanoate (n-C18:0) → AMP + Diphosphate + Stearoyl-CoA (n-C18:0CoA) | cytosol | 6.2.1.3 | NN54_RS10430 or NN54_RS01115 or NN54_RS00820 | -
C181 Fatty Acid Activation | ATP + CoA + octadecenoate (n-C18:1) → AMP + Octadecenoyl-CoA (n-C18:1CoA) + Diphosphate | cytosol | 6.2.1.3 | NN54_RS00820 or NN54_RS10430 or NN54_RS01115 | -
fatty-acid--CoA ligase (ANTEISO15) | ATP + CoA + Fatty acid (Anteiso-C15:0) ⇌ fa4coa,Anteiso-C15:0 CoA Anteisopentadecanoyl-CoA + AMP + Diphosphate | cytosol | 6.2.1.3 | NN54_RS00820 or NN54_RS01115 or NN54_RS10430 | -
fatty-acid--CoA ligase (ANTEISO17) | ATP + CoA + Fatty acid (Anteiso-C17:0) ⇌ fa12coa,Anteiso-C17:0 CoA Anteisoheptadecanoyl-CoA + AMP + Diphosphate | cytosol | 6.2.1.3 | NN54_RS10430 or NN54_RS01115 or NN54_RS00820 | -
fatty-acid--CoA ligase (ISO14) | ATP + CoA + Fatty acid (Iso-C14:0) ⇌ AMP + fa1coa,Iso-C14:0 CoA Isotetradecanoyl-CoA + Diphosphate | cytosol | 6.2.1.3 | NN54_RS00820 or NN54_RS01115 or NN54_RS10430 | -
fatty-acid--CoA ligase (ISO15) | ATP + CoA + Fatty acid (Iso-C15:0) ⇌ AMP + fa3coa,Iso-C15:0 CoA Isopentadecanoyl-CoA + Diphosphate | cytosol | 6.2.1.3 | NN54_RS10430 or NN54_RS01115 or NN54_RS00820 | -
fatty-acid--CoA ligase (ISO16) | ATP + CoA + Fatty acid (iso-C16:0) ⇌ AMP + fa6coa,Iso-C16:0 CoA Isohexadecanoyl-CoA + Diphosphate | cytosol | 6.2.1.3 | NN54_RS10430 or NN54_RS01115 or NN54_RS00820 | -
fatty-acid--CoA ligase (ISO17) | ATP + CoA + Fatty acid (Iso-C17:0) ⇌ AMP + fa11coa, Iso-C17:0 CoA Isoheptadecanoyl-CoA + Diphosphate | cytosol | 6.2.1.3 | NN54_RS00820 or NN54_RS10430 or NN54_RS01115 | -
3-hydroxyacyl-CoA dehydrogenase (acetoacetyl-CoA) | Acetoacetyl-CoA + H+ + NADH ⇌ (S)-3-hydroxybutanoyl-CoA(4-) + NAD+ | cytosol | 1.1.1.35 | NN54_RS00830 and (NN54_RS07240 or NN54_RS00830) | -
3-hydroxyacyl-CoA dehydrogenase (3-oxohexanoyl-CoA) | 3-Oxohexanoyl-CoA + H+ + NADH ⇌ (S)-3-Hydroxyhexanoyl-CoA + NAD+ | cytosol | 1.1.1.35 | NN54_RS00830 and (NN54_RS00830 or NN54_RS07240) | -
3-hydroxyacyl-CoA dehydrogenase (3-oxooctanoyl-CoA) | 3-Oxooctanoyl-CoA + H+ + NADH ⇌ (S)-3-Hydroxyoctanoyl-CoA + NAD+ | cytosol | 1.1.1.35 | (NN54_RS07240 or NN54_RS00830) and NN54_RS00830 | -
3-hydroxyacyl-CoA dehydrogenase (3-oxodecanoyl-CoA) | 3-Oxodecanoyl-CoA + H+ + NADH ⇌ (S)-3-Hydroxydecanoyl-CoA + NAD+ | cytosol | 1.1.1.35 | (NN54_RS00830 or NN54_RS07240) and NN54_RS00830 | -
3-hydroxyacyl-CoA dehydrogenase (3-oxododecanoyl-CoA) | 3-Oxododecanoyl-CoA + H+ + NADH ⇌ (S)-3-Hydroxydodecanoyl-CoA + NAD+ | cytosol | 1.1.1.35 | (NN54_RS00830 or NN54_RS07240) and NN54_RS00830 | -
3-hydroxyacyl-CoA dehydrogenase (3-oxotetradecanoyl-CoA) | 3-Oxotetradecanoyl-CoA + H+ + NADH ⇌ (S)-3-Hydroxytetradecanoyl-CoA + NAD+ | cytosol | 1.1.1.35 | (NN54_RS07240 or NN54_RS00830) and NN54_RS00830 | -
3-hydroxyacyl-CoA dehydrogenase (3-oxohexadecanoyl-CoA) | 3-oxopalmitoyl-CoA(4-) + H+ + NADH ⇌ (S)-3-Hydroxyhexadecanoyl-CoA + NAD+ | cytosol | 1.1.1.35 | (NN54_RS00830 or NN54_RS07240) and NN54_RS00830 | -
3-hydroxyadipyl-CoA dehydrogenase (NADH) | (3S)-3-Hydroxyadipyl-CoA + NAD+ → H+ + NADH + 3-Oxoadipyl-CoA | cytosol | 1.1.1.35 | NN54_RS00830 and (NN54_RS00830 or NN54_RS07240) | -
beta-ketoacyl-ACP synthase | Acetyl-ACP + H+ + Malonyl-[acyl-carrier protein] → acyl carrier protein + Acetoacetyl-ACP + CO2 | cytosol | 2.3.1.41 | NN54_RS05205 and NN54_RS05210 | -
3-oxoacyl-[acyl-carrier-protein] reductase (n-C4:0) | Acetoacetyl-ACP + H+ + NADPH ⇌ (3R)-3-Hydroxyacyl-[acyl-carrier protein] + NADP+ | cytosol | 1.1.1.100 | NN54_RS02660 | -
3-hydroxyacyl-[acyl-carrier-protein] dehydratase (n-C4:0) | (3R)-3-Hydroxyacyl-[acyl-carrier protein] → But-2-enoyl-[acyl-carrier protein] + H2O | cytosol | 4.2.1.59 | - | -
enoyl-[acyl-carrier-protein] reductase (NADH) (n-C4:0) | But-2-enoyl-[acyl-carrier protein] + H+ + NADH → Butyryl-ACP (n-C4:0ACP) + NAD+ | cytosol | 1.3.1.9 | NN54_RS05075 | -
3-oxoacyl-[acyl-carrier-protein] synthase (n-C6:0) | Butyryl-ACP (n-C4:0ACP) + H+ + Malonyl-[acyl-carrier protein] → 3-Oxohexanoyl-[acyl-carrier protein] + acyl carrier protein + CO2 | cytosol | 2.3.1.41 | NN54_RS05210 and NN54_RS05205 | -
3-oxoacyl-[acyl-carrier-protein] reductase (n-C6:0) | 3-Oxohexanoyl-[acyl-carrier protein] + H+ + NADPH ⇌ (R)-3-Hydroxyhexanoyl-[acyl-carrier protein] + NADP+ | cytosol | 1.1.1.100 | NN54_RS02660 | -
3-hydroxyacyl-[acyl-carrier-protein] dehydratase (n-C6:0) | (R)-3-Hydroxyhexanoyl-[acyl-carrier protein] → H2O + trans-Hex-2-enoyl-[acyl-carrier protein] | cytosol | 4.2.1.59 | - | -
enoyl-[acyl-carrier-protein] reductase (NADH) (n-C6:0) | H+ + NADH + trans-Hex-2-enoyl-[acyl-carrier protein] → Hexanoyl-ACP (n-C6:0ACP) + NAD+ | cytosol | 1.3.1.9 | NN54_RS05075 | -
3-oxoacyl-[acyl-carrier-protein] synthase (n-C8:0) | H+ + Hexanoyl-ACP (n-C6:0ACP) + Malonyl-[acyl-carrier protein] → 3-Oxooctanoyl-[acyl-carrier protein] + acyl carrier protein + CO2 | cytosol | 2.3.1.41 | NN54_RS05205 and NN54_RS05210 | -
3-oxoacyl-[acyl-carrier-protein] reductase (n-C8:0) | 3-Oxooctanoyl-[acyl-carrier protein] + H+ + NADPH ⇌ (R)-3-Hydroxyoctanoyl-[acyl-carrier protein] + NADP+ | cytosol | 1.1.1.100 | NN54_RS02660 | -
3-hydroxyacyl-[acyl-carrier-protein] dehydratase (n-C8:0) | (R)-3-Hydroxyoctanoyl-[acyl-carrier protein] → H2O + trans-Oct-2-enoyl-[acyl-carrier protein] | cytosol | 4.2.1.59 | - | -
enoyl-[acyl-carrier-protein] reductase (NADH) (n-C8:0) | H+ + NADH + trans-Oct-2-enoyl-[acyl-carrier protein] → NAD+ + Octanoyl-ACP (n-C8:0ACP) | cytosol | 1.3.1.9 | NN54_RS05075 | -
3-oxoacyl-[acyl-carrier-protein] synthase (n-C10:0) | H+ + Malonyl-[acyl-carrier protein] + Octanoyl-ACP (n-C8:0ACP) → 3-Oxodecanoyl-[acyl-carrier protein] + acyl carrier protein + CO2 | cytosol | 2.3.1.41 | NN54_RS05205 and NN54_RS05210 | -
3-oxoacyl-[acyl-carrier-protein] reductase (n-C10:0) | 3-Oxodecanoyl-[acyl-carrier protein] + H+ + NADPH ⇌ (R)-3-Hydroxydecanoyl-[acyl-carrier protein] + NADP+ | cytosol | 1.1.1.100 | NN54_RS02660 | -
3-hydroxyacyl-[acyl-carrier-protein] dehydratase (n-C10:0) | (R)-3-Hydroxydecanoyl-[acyl-carrier protein] → H2O + trans-Dec-2-enoyl-[acyl-carrier protein] | cytosol | 4.2.1.59 | - | -
enoyl-[acyl-carrier-protein] reductase (NADH) (n-C10:0) | H+ + NADH + trans-Dec-2-enoyl-[acyl-carrier protein] → Decanoyl-ACP (n-C10:0ACP) + NAD+ | cytosol | 1.3.1.9 | NN54_RS05075 | -
3-oxoacyl-[acyl-carrier-protein] synthase (n-C12:0) | Decanoyl-ACP (n-C10:0ACP) + H+ + Malonyl-[acyl-carrier protein] → 3-Oxododecanoyl-[acyl-carrier protein] + acyl carrier protein + CO2 | cytosol | 2.3.1.41 | NN54_RS05210 and NN54_RS05205 | -
3-oxoacyl-[acyl-carrier-protein] reductase (n-C12:0) | 3-Oxododecanoyl-[acyl-carrier protein] + H+ + NADPH ⇌ (R)-3-Hydroxydodecanoyl-[acyl-carrier protein] + NADP+ | cytosol | 1.1.1.100 | NN54_RS02660 | -
3-hydroxyacyl-[acyl-carrier-protein] dehydratase (n-C12:0) | (R)-3-Hydroxydodecanoyl-[acyl-carrier protein] → H2O + trans-Dodec-2-enoyl-[acyl-carrier protein] | cytosol | 4.2.1.59 | - | -
enoyl-[acyl-carrier-protein] reductase (NADH) (n-C12:0) | H+ + NADH + trans-Dodec-2-enoyl-[acyl-carrier protein] → Dodecanoyl-ACP (n-C12:0ACP) + NAD+ | cytosol | 1.3.1.9 | NN54_RS05075 | -
3-oxoacyl-[acyl-carrier-protein] synthase (n-C14:0) | Dodecanoyl-ACP (n-C12:0ACP) + H+ + Malonyl-[acyl-carrier protein] → 3-Oxotetradecanoyl-[acyl-carrier protein] + acyl carrier protein + CO2 | cytosol | 2.3.1.41 | NN54_RS05205 and NN54_RS05210 | -
3-oxoacyl-[acyl-carrier-protein] reductase (n-C14:0) | 3-Oxotetradecanoyl-[acyl-carrier protein] + H+ + NADPH ⇌ (R)-3-Hydroxytetradecanoyl-[acyl-carrier protein] + NADP+ | cytosol | 1.1.1.100 | NN54_RS02660 | -
3-hydroxyacyl-[acyl-carrier-protein] dehydratase (n-C14:0) | (R)-3-Hydroxytetradecanoyl-[acyl-carrier protein] → H2O + trans-Tetradec-2-enoyl-[acyl-carrier protein] | cytosol | 4.2.1.59 | - | -
enoyl-[acyl-carrier-protein] reductase (NADH) (n-C14:0) | H+ + NADH + trans-Tetradec-2-enoyl-[acyl-carrier protein] → Myristoyl-ACP (n-C14:0ACP) + NAD+ | cytosol | 1.3.1.9 | NN54_RS05075 | -
3-oxoacyl-[acyl-carrier-protein] synthase (n-C16:0) | H+ + Malonyl-[acyl-carrier protein] + Myristoyl-ACP (n-C14:0ACP) → 3-Oxohexadecanoyl-[acyl-carrier protein] + acyl carrier protein + CO2 | cytosol | 2.3.1.41 | NN54_RS05205 and NN54_RS05210 | -
3-oxoacyl-[acyl-carrier-protein] reductase (n-C16:0) | 3-Oxohexadecanoyl-[acyl-carrier protein] + H+ + NADPH ⇌ R-3-hydroxypalmitoyl-[acyl-carrier protein] + NADP+ | cytosol | 1.1.1.100 | NN54_RS02660 | -
3-hydroxyacyl-[acyl-carrier-protein] dehydratase (n-C16:0) | R-3-hydroxypalmitoyl-[acyl-carrier protein] → H2O + trans-Hexadec-2-enoyl-[acyl-carrier protein] | cytosol | 4.2.1.59 | - | -
enoyl-[acyl-carrier-protein] reductase (NADH) (n-C16:0) | H+ + NADH + trans-Hexadec-2-enoyl-[acyl-carrier protein] → NAD+ + Palmitoyl-ACP (n-C16:0ACP) | cytosol | 1.3.1.9 | NN54_RS05075 | -
3-oxoacyl-[acyl-carrier-protein] synthase (n-C18:0) | H+ + Malonyl-[acyl-carrier protein] + Palmitoyl-ACP (n-C16:0ACP) → 3-Oxooctadecanoyl-[acyl-carrier protein] + acyl carrier protein + CO2 | cytosol | 2.3.1.41 | NN54_RS05205 and NN54_RS05210 | -
3-oxoacyl-[acyl-carrier-protein] reductase (n-C18:0) | 3-Oxooctadecanoyl-[acyl-carrier protein] + H+ + NADPH ⇌ (R)-3-Hydroxyoctadecanoyl-[acyl-carrier protein] + NADP+ | cytosol | 1.1.1.100 | NN54_RS02660 | -
3-hydroxyacyl-[acyl-carrier-protein] dehydratase (n-C18:0) | (R)-3-Hydroxyoctadecanoyl-[acyl-carrier protein] → H2O + trans-octadec-2-enoyl-[acyl-carrier protein] | cytosol | 4.2.1.59 | - | -
enoyl-[acyl-carrier-protein] reductase (NADH) (n-C18:0) | H+ + NADH + trans-octadec-2-enoyl-[acyl-carrier protein] → NAD+ + Octadecanoyl-ACP (n-C18:0ACP) | cytosol | 1.3.1.9 | NN54_RS05075 | -